Methionine Metabolism in Pseudomonas aeruginosa PAO1
Subsystem of reference_database_900 (csiro/PLUM), a genome-scale metabolic model of Pseudomonas aeruginosa PAO1. It holds 3 reactions and 2 genes.
The model file names no subsystems; reactions are grouped by the subsystem or pathway that their identifiers have in BiGG, VMH, KEGG or MetaCyc, so a group may be only a fragment of its pathway.

reaction | equation | compartment | EC | gene rule | PMID
homoserine O-succinyltransferase | Succinyl-CoA + L-Homoserine -> O-Succinyl-L-homoserine + CoA | cytosol | 2.3.1.46 | metX | -
O-succinylhomoserine lyase (L-cysteine) | L-Cysteine + O-Succinyl-L-homoserine -> L-Cystathionine + H+ + Succinate | cytosol | 2.5.1.48 | PA0400 | -
cystathionine g-lyase | L-Cystathionine + H2O -> 2-Oxobutanoate + L-Cysteine + Ammonium | cytosol | 4.4.1.1 | PA0400 | -